One subsystem of AGORA 1.03 Pediococcus acidilactici 7_4, a genome-scale metabolic model of Pediococcus acidilactici 7_4: 13 reactions and 11 genes.

1. 5aizc decarboxylase
   5-amino-1-(5-phospho-D-ribosyl)imidazole-4-carboxylate + H+ => 5-amino-1-(5-phospho-D-ribosyl)imidazole + CO2  (cytosol)
   Genes: 563194.3.peg.1341 or (563194.3.peg.1522 and 563194.3.peg.1523)

2. Adenosine Deaminase, EC 3.5.4.4
   Adenosine + H2O + H+ => Inosine + Ammonium  (cytosol)
   Genes: 563194.3.peg.1001

3. Purine-Nucleoside Phosphorylase (Inosine), EC 2.4.2.1, 2.4.2.15
   Inosine + phosphate <=> Hypoxanthine + alpha-D-Ribose 1-phosphate  (cytosol)
   Genes: 563194.3.peg.1796

4. Purine-Nucleoside Phosphorylase (Deoxyinosine), EC 2.4.2.1, 2.4.2.4
   Deoxyinosine + phosphate <=> 2-Deoxy-D-ribose 1-phosphate + Hypoxanthine  (cytosol)
   Genes: 563194.3.peg.1796

5. Purine-Nucleoside Phosphorylase (Deoxyadenosine), EC 2.4.2.1
   2-deoxyadenosine + phosphate <=> 2-Deoxy-D-ribose 1-phosphate + Adenine  (cytosol)
   Genes: 563194.3.peg.1796

6. Purine-Nucleoside Phosphorylase (Deoxyguanosine), EC 2.4.2.1, 2.4.2.4
   Deoxyguanosine + phosphate <=> 2-Deoxy-D-ribose 1-phosphate + Guanine  (cytosol)
   Genes: 563194.3.peg.1796

7. Guanine Deaminase, EC 3.5.4.3
   Guanine + H2O + H+ => Ammonium + Xanthine  (cytosol)
   Genes: 563194.3.peg.312

8. xanthine phosphoribosyltransferase, EC 2.4.2.22, 2.4.2.8
   5-Phospho-alpha-D-ribose 1-diphosphate + Xanthine => Diphosphate + Xanthosine 5-phosphate  (cytosol)
   Genes: 563194.3.peg.1342 or 563194.3.peg.416

9. Purine-Nucleoside Phosphorylase (Guanosine), EC 2.4.2.1, 2.4.2.15
   Guanosine + phosphate <=> Guanine + alpha-D-Ribose 1-phosphate  (cytosol)
   Genes: 563194.3.peg.1796

10. adenosine hydrolase, EC 3.2.2.1, 3.2.2.7, 3.2.2.8
   Adenosine + H2O => Adenine + D-ribose  (cytosol)
   Genes: 563194.3.peg.1018 or 563194.3.peg.1395 or 563194.3.peg.228

11. R06605 (unclear reaction, KEGG)
   5-Hydroxy-2-oxo-4-ureido-2,5-dihydro-1H-imidazole-5-carboxylate + H+ => (R)-Allantoin + CO2  (cytosol)

12. 2-oxo-4-hydroxy-4-carboxy-5-ureidoimidazoline decarboxylase
   5-Hydroxy-2-oxo-4-ureido-2,5-dihydro-1H-imidazole-5-carboxylate + H+ => Allantoin + CO2  (cytosol)

13. RE3352C
   5-Hydroxyisourate + H2O <=> Allantoin + CO2  (cytosol)

Genes: 563194.3.peg.1341, 563194.3.peg.1522, 563194.3.peg.1523, 563194.3.peg.1001, 563194.3.peg.1018, 563194.3.peg.1395, 563194.3.peg.228, 563194.3.peg.312, 563194.3.peg.1796, 563194.3.peg.1342, 563194.3.peg.416

Subsystem: Purine catabolism